A KEGG organism pathway
Organism: Clostridium botulinum F Langeland (Prokaryotes > Bacteria > Clostridia > Clostridium)
Projected from a reference pathway through KEGG orthologs, so not all of it need apply to this organism.

Reactions
* Indole-3-acetaldehyde => Indole-3-acetate. Indole-3-acetaldehyde + NAD+ + H2O <=> Indole-3-acetate + NADH + H+ (R02678, EC 1.2.1.3). Catalysed by aldehyde dehydrogenase (NAD+): CLI_1188.
* Indolepyruvate => (R)-(Indol-3-yl)lactate. (R)-(Indol-3-yl)lactate + NAD+ <=> Indolepyruvate + NADH + H+ (R12256, EC 1.1.1.110). Catalysed by aromatic 2-oxoacid reductase: ldhA-2 (CLI_3454).
* 3-Hydroxykynurenamine => 4,8-Dihydroxyquinoline. 3-Hydroxykynurenamine + Oxygen <=> 4,8-Dihydroxyquinoline + Ammonia + Hydrogen peroxide (R04907, EC 1.4.3.4). Catalysed by monoamine oxidase: CLI_1280.
* 2-Oxoadipate => Glutaryl-CoA. 2-Oxoadipate + CoA + NAD+ <=> Glutaryl-CoA + CO2 + NADH + H+ (R01933, EC 1.2.1.-). Catalysed by dihydrolipoyl dehydrogenase: acoL (CLI_1711), lpdA (CLI_0769).
* Acetoacetyl-CoA => Acetyl-CoA. 2 Acetyl-CoA <=> CoA + Acetoacetyl-CoA (R00238, EC 2.3.1.9). Catalysed by acetyl-CoA C-acetyltransferase: CLI_3339.
* 5-Hydroxykynurenamine => 4,6-Dihydroxyquinoline. 5-Hydroxykynurenamine + H2O + Oxygen <=> 4,6-Dihydroxyquinoline + Ammonia + Hydrogen peroxide + H2O (R04908, EC 1.4.3.4). Catalysed by monoamine oxidase: CLI_1280.
* Serotonin => 5-Hydroxyindoleacetaldehyde. Serotonin + H2O + Oxygen <=> 5-Hydroxyindoleacetaldehyde + Ammonia + Hydrogen peroxide (R02908, EC 1.4.3.4). Catalysed by monoamine oxidase: CLI_1280.
* 5-Hydroxyindoleacetaldehyde => 5-Hydroxyindoleacetate. 5-Hydroxyindoleacetaldehyde + NAD+ + H2O <=> 5-Hydroxyindoleacetate + H+ + NADH (R04903, EC 1.2.1.3). Catalysed by aldehyde dehydrogenase (NAD+): CLI_1188.
* Tryptamine => Indole-3-acetaldehyde. Tryptamine + H2O + Oxygen <=> Indole-3-acetaldehyde + Ammonia + Hydrogen peroxide (R02173, EC 1.4.3.4). Catalysed by monoamine oxidase: CLI_1280.

The pathway described above: Tryptophan metabolism - Clostridium botulinum F Langeland
KEGG pathway cbf00380
Class: Metabolism > Amino acid metabolism
